glycine betaine biosynthesis I (Gram-negative bacteria) in an organism or community that the file does not name
Subsystem of 382_genome (pavan-kumar-s/community_modelling), a genome-scale metabolic model of an organism or community that the file does not name. It holds 4 reactions and 7 genes.

reaction | equation | compartment | EC | gene rule | PMID
Choline:(PQQ) 1-oxidoreductase | Choline + Pyrroloquinoline-quinone → Betaine aldehyde + PQQH2 | cytosol | 1.1.99.1 | NODE_1_3632940_3631276 | -
p-cumic alcohol:NAD+ oxidoreductase | H2O + Betaine aldehyde + NAD → 2 H+ + NADH + BET | cytosol | 1.2.1.8 | NODE_1_3632940_3631276 or NODE_1_3634426_3632957 or NODE_1_39942_41363 or NODE_1_2304621_2303086 or NODE_1_1273578_1275023 or NODE_1_16420_17856 or NODE_1_124088_122718 | -
p-Cumic alcohol:NADP+ oxidoreductase | H2O + Betaine aldehyde + NADP ⇌ 2 H+ + NADPH + BET | cytosol | 1.2.1.8 | NODE_1_3632940_3631276 or NODE_1_3634426_3632957 or NODE_1_39942_41363 or NODE_1_2304621_2303086 or NODE_1_1273578_1275023 or NODE_1_16420_17856 or NODE_1_124088_122718 | -
Choline 1-oxidoreductase | H2O + Betaine aldehyde + Pyrroloquinoline-quinone → H+ + PQQH2 + BET | cytosol | 1.1.99.1 | NODE_1_3632940_3631276 | -